One subsystem of Staphylococcus_aureus_subsp._aureus_N315_SEED_model (yw595/SEED), a genome-scale metabolic model of Staphylococcus aureus subsp. aureus N315: 6 reactions and 8 genes.

1. ATP:glycerol 3-phosphotransferase, EC 2.7.1.30
   ATP + Glycerol <=> ADP + Glycerol-3-phosphate  (cytosol)
   Genes: peg.1178

2. sn-Glycero-3-phosphoethanolamine glycerophosphohydrolase, EC 3.1.4.46
   H2O + Glycerophosphoethanolamine <=> Glycerol-3-phosphate + Aminoethanol  (cytosol)
   Genes: (peg.1000) or (peg.1593) or (peg.225) or (peg.38) or (peg.842)

3. sn-Glycerol-3-phosphate:NAD+ 2-oxidoreductase, EC 1.1.1.8
   NAD + Glycerol-3-phosphate <=> NADH + H+ + Glycerone-phosphate  (cytosol)
   Genes: peg.1350

4. sn-Glycerol-3-phosphate:(acceptor) 2-oxidoreductase, EC 1.1.99.5
   FAD + Glycerol-3-phosphate <=> Glycerone-phosphate + FADH2  (cytosol)
   Genes: peg.1179

5. sn-Glycerol-3-phosphate:NADP+ 2-oxidoreductase, EC 1.1.1.94
   NADP + Glycerol-3-phosphate <=> NADPH + H+ + Glycerone-phosphate  (cytosol)
   Genes: peg.1350

6. sn-Glycero-3-phosphocholine glycerophosphohydrolase, EC 3.1.4.46
   H2O + Glycerophosphocholine <=> Glycerol-3-phosphate + Choline  (cytosol)
   Genes: (peg.1000) or (peg.1593) or (peg.225) or (peg.38) or (peg.842)

Subsystem: Glycerol and Glycerol-3-phosphate Uptake and Utilization